L-idonate degradation in Methylobacterium aquaticum
Subsystem of KBase model GCF_001548015.1, a genome-scale metabolic model of Methylobacterium aquaticum. It holds 3 reactions and 2 genes.
The model file names no subsystems; reactions are grouped by the subsystem or pathway that their identifiers have in BiGG, VMH, KEGG or MetaCyc, so a group may be only a fragment of its pathway.

1. D-Gluconate:NADP+ 5-oxidoreductase (rxn01278_c0), EC 1.1.1.69
   NADP + GLCN ⇌ NADPH + H+ + 5-Dehydrogluconate  (cytosol)
   Genes: Maq22A_RS11255

2. L-Idonate:NADP oxidoreductase (rxn03954_c0), EC 1.1.1.128, 1.1.1.264
   NADP + L-Idonate ⇌ NADPH + H+ + 5-Dehydrogluconate  (cytosol)
   Genes: Maq22A_RS11260

3. L-Idonate:NAD oxidoreductase (rxn03953_c0), EC 1.1.1.264, 1.1.1.366
   NAD + L-Idonate ⇌ NADH + H+ + 5-Dehydrogluconate  (cytosol)
   Genes: Maq22A_RS11260